INTRACELLULAR SOURCE/SINK in an organism or community that the file does not name
Subsystem of reduced_model_S36 (LewisLabUCSD/iCHO3K), a genome-scale metabolic model of an organism or community that the file does not name. It holds 4 reactions.

Boundary reactions, lysosome, both ways: 2',3'-Cyclic AMP.
Boundary reactions, endoplasmic reticulum, both ways: glycophosphatidylinositol (gpi)-anchored protein precursor.
Boundary reactions, Golgi apparatus, both ways: protein-linked serine or threonine residue (o-glycosylation site).
Boundary reactions, nucleus, both ways: dna cytosine.